328814.0 (lanl/friendlyNets): Lysine biosynthesis
Organism: Alistipes shahii
12 reactions and 10 genes.
The model file names no subsystems; reactions are grouped by the subsystem or pathway that their identifiers have in BiGG, VMH, KEGG or MetaCyc, so a group may be only a fragment of its pathway.

reaction | equation | compartment | EC | gene rule | PMID
rxn40037_c0: L-aspartate-4-semialdehyde hydro-lyase [adding pyruvate and cyclizing; (2S,4S)-4-hydroxy-2,3,4,5-tetrahydrodipicolinate-forming] | Pyruvate + L-Aspartate4-semialdehyde <=> (2S,4S)-4-Hydroxy-2,3,4,5-tetrahydrodipicolinate + H2O + H+ | cytosol | 4.3.3.7 | WP_149887762.1 | -
rxn39452_c0: 2,3,4,5-tetrahydrodipicolinate:NADP+ 4-oxidoreductase | H2O + NADP + tetrahydrodipicolinate <=> NADPH + H+ + (2S,4S)-4-Hydroxy-2,3,4,5-tetrahydrodipicolinate | cytosol | - | WP_149887159.1 | -
rxn39451_c0: 2,3,4,5-tetrahydrodipicolinate:NAD+ 4-oxidoreductase | H2O + NAD + tetrahydrodipicolinate <=> NADH + H+ + (2S,4S)-4-Hydroxy-2,3,4,5-tetrahydrodipicolinate | cytosol | 1.17.1.8 | WP_149887159.1 | -
rxn03012_c0: rxn03012 | L-2-Amino-6-oxopimelate => H2O + H+ + tetrahydrodipicolinate | cytosol | 3.5.99.- | - | -
rxn03031_c0: Succinyl-CoA:2,3,4,5-tetrahydropyridine-2,6-dicarboxylate N-succinyltransferase | tetrahydrodipicolinate + H2O + Succinyl-CoA => N-Succinyl-L-2-amino-6-oxopimelate + CoA | cytosol | 2.3.1.117 | WP_149887192.1 | -
rxn03087_c0: N-Succinyl-L-2,6-diaminoheptanedioate:2-oxoglutarate amino-transferase | L-Glutamate + N-Succinyl-L-2-amino-6-oxopimelate => 2-Oxoglutarate + N-Succinyl-L-2,6-diaminopimelate | cytosol | 2.6.1.17 | - | -
rxn01973_c0: N-Succinyl-LL-2,6-diaminoheptanedioate amidohydrolase | N-Succinyl-L-2,6-diaminopimelate + H2O <=> Succinate + LL-2,6-Diaminopimelate | cytosol | 3.5.1.18 | WP_149887227.1 | -
rxn01974_c0: LL-2,6-Diaminoheptanedioate 2-epimerase | LL-2,6-Diaminopimelate <=> meso-2,6-Diaminopimelate | cytosol | 5.1.1.7 | WP_044054447.1 | -
rxn02011_c0: UDP-N-acetylmuramoyl-L-alanyl-D-glutamate:(L)-meso-2,6-diaminoheptanedioate gamma-ligase (ADP-forming) | UDP-N-acetylmuramoyl-L-alanyl-D-glutamate + ATP + meso-2,6-Diaminopimelate => UDP-N-acetylmuramoyl-L-alanyl-D-gamma-glutamyl-meso-2-6-diaminopimelate + ADP + Phosphate + H+ | cytosol | 6.3.2.13 | WP_015546862.1 or WP_015547575.1 | -
rxn03164_c0: UDP-N-acetylmuramoyl-L-alanyl-D-glutamyl-meso-2,6-diaminoheptanedioate:D-alanyl-D-alanine ligase(ADP-forming) | ATP + Ala-Ala + UDP-N-acetylmuramoyl-L-alanyl-D-gamma-glutamyl-meso-2-6-diaminopimelate => ADP + Phosphate + H+ + UDP-N-acetylmuramoyl-L-alanyl-D-glutamyl-6-carboxy-L-lysyl-D-alanyl- D-alanine | cytosol | 6.3.2.10, 6.3.2.15 | WP_015547942.1 or WP_149887675.1 | -
rxn00313_c0: meso-2,6-diaminoheptanedioate carboxy-lyase (L-lysine-forming) | H+ + meso-2,6-Diaminopimelate => CO2 + L-Lysine | cytosol | 4.1.1.20 | WP_015546127.1 | -
rxn02929_c0: 2,3,4,5-Tetrahydrodipicolinate:NADP+ oxidoreductase | NADP + tetrahydrodipicolinate <=> NADPH + H+ + Dihydrodipicolinate | cytosol | 1.3.1.26 | WP_149887159.1 | -

Genes: WP_044054447.1, WP_015546862.1, WP_015547575.1, WP_015546127.1, WP_015547942.1, WP_149887675.1, WP_149887192.1, WP_149887159.1, WP_149887227.1, WP_149887762.1